One subsystem of AGORA2 Butyricimonas sp Marseille P2440, a genome-scale metabolic model of Butyricimonas sp Marseille P2440, version 2.01: 10 reactions and 11 genes.

1. 3-deoxy-D-arabino-heptulosonate 7-phosphate synthetase, EC 4.1.2.15
   D-Erythrose 4-phosphate + Water + Phosphoenolpyruvate -> 2-Dehydro-3-deoxy-D-arabino-heptonate 7-phosphate + hydrogenphosphate  (cytosol)
   Genes: BN8899_RS08870

2. 3-dehydroquinate synthase, EC 4.2.3.4
   2-Dehydro-3-deoxy-D-arabino-heptonate 7-phosphate -> 3-Dehydroquinate + hydrogenphosphate  (cytosol)
   Genes: BN8899_RS06975

3. 3-dehydroquinate dehydratase, irreversible, EC 4.2.1.10
   3-Dehydroquinate -> 3-Dehydroshikimate + Water  (cytosol)
   Genes: BN8899_RS13740

4. shikimate dehydrogenase, EC 1.1.1.25
   3-Dehydroshikimate + proton + Nicotinamide adenine dinucleotide phosphate - reduced <-> Nicotinamide adenine dinucleotide phosphate + Shikimate  (cytosol)
   Genes: BN8899_RS02370

5. shikimate kinase, EC 2.7.1.71
   ATP + Shikimate -> ADP + proton + Shikimate 5-phosphate  (cytosol)
   Genes: BN8899_RS13405

6. 3-phosphoshikimate 1-carboxyvinyltransferase, EC 2.5.1.19
   Phosphoenolpyruvate + Shikimate 5-phosphate <-> 5-O-(1-Carboxyvinyl)-3-phosphoshikimate + hydrogenphosphate  (cytosol)
   Genes: BN8899_RS06970

7. chorismate synthase, EC 4.2.3.5
   5-O-(1-Carboxyvinyl)-3-phosphoshikimate -> chorismate + hydrogenphosphate  (cytosol)
   Genes: BN8899_RS14880

8. chorismate mutase, EC 5.4.99.5
   chorismate -> Prephenate  (cytosol)
   Genes: BN8899_RS08870

9. prephenate dehydratase, EC 4.2.1.51
   proton + Prephenate -> Carbon dioxide + Water + keto-phenylpyruvate  (cytosol)
   Genes: BN8899_RS08870

10. Phenylalanine Transaminase, EC 2.6.1.1, 2.6.1.42, 2.6.1.5, 2.6.1.57, 2.6.1.58, 2.6.1.9
   2-Oxoglutarate + L-phenylalanine <-> L-glutamate + keto-phenylpyruvate  (cytosol)
   Genes: (BN8899_RS02985 and BN8899_RS13240) or BN8899_RS08480 or BN8899_RS12730

Genes: BN8899_RS08870, BN8899_RS14880, BN8899_RS06975, BN8899_RS13740, BN8899_RS02985, BN8899_RS13240, BN8899_RS08480, BN8899_RS12730, BN8899_RS06970, BN8899_RS02370, BN8899_RS13405

Subsystem: Phenylalanine metabolism